Glycolysis / Gluconeogenesis - Neisseria meningitidis Z2491 (serogroup A)
KEGG pathway nma00010
Organism: Neisseria meningitidis Z2491 (serogroup A) (Prokaryotes > Bacteria > Betaproteobacteria > Neisseria)
Projected from a reference pathway through KEGG orthologs, so not all of it need apply to this organism.
Class: Metabolism > Carbohydrate metabolism

Glycolysis is the process of converting glucose into pyruvate and generating small amounts of ATP (energy) and NADH (reducing power). It is a central pathway that produces important precursor metabolites: six-carbon compounds of glucose-6P and fructose-6P and three-carbon compounds of glycerone-P, glyceraldehyde-3P, glycerate-3P, phosphoenolpyruvate, and pyruvate. Acetyl-CoA, another important precursor metabolite, is produced by oxidative decarboxylation of pyruvate. When the enzyme genes of this pathway are examined in completely sequenced genomes, the reaction steps of three-carbon compounds from glycerone-P to pyruvate form a conserved core module, which is found in almost all organisms and which sometimes contains operon structures in bacterial genomes. Gluconeogenesis is a synthesis pathway of glucose from noncarbohydrate precursors. It is essentially a reversal of glycolysis with minor variations of alternative paths.

Gluconeogenesis, oxaloacetate => fructose-6P (module M00003, partly present):
Step 1: Oxaloacetate => Phosphoenolpyruvate. Reaction R00431 or R00726 or R00341. No gene is listed for this step.
Step 2: Phosphoenolpyruvate <=> 2-Phospho-D-glycerate. 2-Phospho-D-glycerate <=> Phosphoenolpyruvate + H2O (R00658, EC 4.2.1.11). Catalysed by enolase 1/2/3: NMA1495.
Step 3: 2-Phospho-D-glycerate <=> 3-Phospho-D-glycerate (R01518, EC 5.4.2.11). Catalysed by 2,3-bisphosphoglycerate-dependent phosphoglycerate mutase: NMA1801.
Step 4: 3-Phospho-D-glycerate <=> 3-Phospho-D-glyceroyl phosphate. ATP + 3-Phospho-D-glycerate <=> ADP + 3-Phospho-D-glyceroyl phosphate (R01512, EC 2.7.2.3). Catalysed by phosphoglycerate kinase: NMA0257.
Step 5: 3-Phospho-D-glyceroyl phosphate <=> D-Glyceraldehyde 3-phosphate. D-Glyceraldehyde 3-phosphate + Orthophosphate + NAD+ <=> 3-Phospho-D-glyceroyl phosphate + NADH + H+ (R01061, EC 1.2.1.12). Catalysed by glyceraldehyde 3-phosphate dehydrogenase (phosphorylating): NMA0062.
Step 6: D-Glyceraldehyde 3-phosphate <=> Glycerone phosphate (R01015, EC 5.3.1.1). Catalysed by triosephosphate isomerase (TIM): NMA0570.
Step 7: Glycerone phosphate + D-Glyceraldehyde 3-phosphate <=> D-Fructose 1,6-bisphosphate. D-Fructose 1,6-bisphosphate <=> Glycerone phosphate + D-Glyceraldehyde 3-phosphate (R01068, EC 4.1.2.13). Catalysed by fructose-bisphosphate aldolase, class II: NMA0587.
Step 8: D-Fructose 1,6-bisphosphate => D-Fructose 6-phosphate. D-Fructose 1,6-bisphosphate + H2O <=> D-Fructose 6-phosphate + Orthophosphate (R00762, EC 3.1.3.11). Catalysed by fructose-1,6-bisphosphatase I: NMA1259.

Further reactions:
- alpha-D-Glucose => alpha-D-Glucose 6-phosphate. ATP + alpha-D-Glucose <=> ADP + alpha-D-Glucose 6-phosphate (R01786, EC 2.7.1.2). Catalysed by glucokinase: NMA1607.
- alpha-D-Glucose 6-phosphate <=> D-Fructose 6-phosphate (R13199, EC 5.3.1.9). Catalysed by glucose-6-phosphate isomerase: NMA1604, NMA2154.
- beta-D-Glucose => beta-D-Glucose 6-phosphate. ATP + beta-D-Glucose <=> ADP + beta-D-Glucose 6-phosphate (R01600, EC 2.7.1.2). Catalysed by glucokinase: NMA1607.
- alpha-D-Glucose 6-phosphate <=> beta-D-Glucose 6-phosphate (R02739, EC 5.3.1.9). Catalysed by glucose-6-phosphate isomerase: NMA1604, NMA2154.
- alpha-D-Glucose 6-phosphate <=> beta-D-Fructose 6-phosphate (R02740, EC 5.3.1.9). Catalysed by glucose-6-phosphate isomerase: NMA1604, NMA2154.

Other genes on the map:
- NMA0246: glyceraldehyde 3-phosphate dehydrogenase

Modules complete in this genome:
- Glycolysis, core module involving three-carbon compounds (M00002)
- Pyruvate oxidation, pyruvate => acetyl-CoA (M00307)
